Ubiquinone and other terpenoid-quinone biosynthesis in an organism or community that the file does not name
Subsystem of 2015_05_07_model (marichards/methanococcus), a genome-scale metabolic model of an organism or community that the file does not name. It holds 11 reactions and 7 genes.
The model file names no subsystems; reactions are grouped by the subsystem or pathway that their identifiers have in BiGG, VMH, KEGG or MetaCyc, so a group may be only a fragment of its pathway.

- 2-Oxoglutarate + L-Tyrosine ⇌ L-Glutamate + p-hydroxyphenylpyruvate in the cytosol. L-Tyrosine:2-oxoglutarate aminotransferase (EC 2.6.1.1, 2.6.1.9, 2.6.1.5, 2.6.1.57), encoded by mmp1072 or (mmp1216 and mmp1527).
- Chorismate → Pyruvate + 4-Hydroxybenzoate in the cytosol. chorismate pyruvate-lyase (4-hydroxybenzoate-forming) (EC 4.1.3.40), encoded by mmp0543.
- H + 3-Octaprenyl-4-hydroxybenzoate → CO2 + 2-Octaprenylphenol in the cytosol. Octaprenyl-hydroxybenzoate decarboxylase (EC 4.1.1.-), encoded by mmp1288 and mmp1552.
- H2O + Succinylbenzoate ⇌ SHCHC in the cytosol. O-succinylbenzoate-CoA synthase (EC 4.2.1.-, 4.2.1.113), no gene assigned.
- S-Adenosyl-L-methionine + 2-Octaprenyl-6-methoxy-1_4-benzoquinone → H + S-Adenosyl-homocysteine + 2-Octaprenyl-3-methyl-6-methoxy-1_4-benzoquinone in the cytosol. rxn03397_c0 (EC 2.1.1.-), encoded by mmp0497.
- H + CoA + ATP + Succinylbenzoate ⇌ PPi + AMP + Succinylbenzoyl-CoA in the cytosol. O-Succinylbenzoate:CoA ligase (AMP-forming) (EC 6.2.1.26), no gene assigned.
- H + Succinylbenzoyl-CoA → H2O + 1_4-Dihydroxy-2-naphthoyl-CoA in the cytosol. rxn05024 (EC 4.1.3.36), no gene assigned.
- H2O + 1_4-Dihydroxy-2-naphthoyl-CoA → H + CoA + 1-4-Dihydroxy-2-naphthoate in the cytosol. rxn05023 (EC 3.1.2.-), no gene assigned.
- Chorismate ⇌ Isochorismate in the cytosol. Chorismate hydroxymutase (EC 5.4.4.2, 5.4.99.6), no gene assigned.
- H + 2-Oxoglutarate + Isochorismate → CO2 + 2-Succinyl-5-enolpyruvyl-6-hydroxy-3-cyclohexene-1-carboxylate in the cytosol. 2-succinyl-5-enolpyruvyl-6-hydroxy-3-cyclohexene-1-carboxylate (EC 2.2.1.9), no gene assigned.
- 2-Succinyl-5-enolpyruvyl-6-hydroxy-3-cyclohexene-1-carboxylate → Pyruvate + SHCHC in the cytosol. 2-succinyl-6-hydroxy-2,4-cyclohexadiene-1-carboxylate synthase (EC 4.2.99.20), no gene assigned.